One subsystem of Path2Models BMID000000140587, a genome-scale metabolic model of Staphylococcus haemolyticus (strain JCSC1435): 15 reactions and 20 genes.
The model assigns no subsystems; reactions are grouped by the KEGG pathway of their KEGG reaction, so a group may be only a fragment of its pathway. Arrows are two-way because the pipeline did not curate directions.

1. alpha-D-Glucose 1-phosphate 1,6-phosphomutase, EC 5.4.2.10, 5.4.2.2, 5.4.2.5, 5.4.2.6, 5.4.2.8
   alpha-D-glucose 6-phosphate(2-) ⇌ alpha-D-glucose 1-phosphate(2-)  (intracellular)
   Genes: SH0301

2. UTP:alpha-D-glucose-1-phosphate uridylyltransferase, EC 2.7.7.9
   H(+) + diphosphate(3-) + UDP-D-glucose(2-) ⇌ H(+) + UTP (3-) + alpha-D-glucose 1-phosphate(2-)  (intracellular)
   Genes: SH0579 or MetaCyc_GJX7_581_MONOMER

3. UTP:D-Tagatose 6-phosphate 1-phosphotransferase, EC 2.7.1.11
   2 H(+) + D-tagatose 1,6-bisphosphate + UDP ⇌ UTP (3-) + D-tagatofuranose 6-phosphate(2-)  (intracellular)
   Genes: SH1226 or SH0844

4. ATP:D-tagatose-6-phosphate 1-phosphotransferase, EC 2.7.1.11, 2.7.1.144, 2.7.1.145, 2.7.1.56
   H(+) + D-tagatose 1,6-bisphosphate + ADP ⇌ ATP + D-tagatofuranose 6-phosphate(2-)  (intracellular)
   Genes: SH0844 or SH1226 or MetaCyc_GJX7_846_MONOMER

5. CTP:D-Tagatose 6-phosphate 1-phosphotransferase, EC 2.7.1.11
   2 H(+) + D-tagatose 1,6-bisphosphate + CDP ⇌ CTP(3-) + D-tagatofuranose 6-phosphate(2-)  (intracellular)
   Genes: SH1226 or SH0844

6. ITP:D-Tagatose 6-phosphate 1-phosphotransferase, EC 2.7.1.11
   2 H(+) + D-tagatose 1,6-bisphosphate + IDP ⇌ ITP(3-) + D-tagatofuranose 6-phosphate(2-)  (intracellular)
   Genes: SH1226 or SH0844

7. D-Galactose 6-phosphate ketol-isomerase, EC 5.3.1.26
   D-tagatofuranose 6-phosphate(2-) ⇌ D-galactose 6-phosphate  (intracellular)
   Genes: SH0842 or SH0843 or MetaCyc_GJX7_844_MONOMER or MetaCyc_GJX7_845_MONOMER

8. Lactose 6-phosphate 6-phosphogalactohydrolase, EC 3.2.1.85
   H2O + lactose 6-phosphate ⇌ beta-D-glucose + D-galactose 6-phosphate  (intracellular)
   Genes: SH0848 or MetaCyc_GJX7_850_MONOMER

9. ATP:alpha-D-glucose 6-phosphotransferase, EC 2.7.1.1, 2.7.1.2
   H(+) + alpha-D-glucose 6-phosphate(2-) + ADP ⇌ ATP + alpha-D-glucose  (intracellular)
   Genes: SH1369

10. alpha-D-Glucose 6-phosphate phosphohydrolase, EC 3.1.3.9
   H2O + alpha-D-glucose 6-phosphate(2-) ⇌ phosphate + alpha-D-glucose  (intracellular)
   Genes: SH1369

11. D-tagatose 1,6-bisphosphate D-glyceraldehyde-3-phosphate-lyase (glycerone-phosphate-forming), EC 4.1.2.40
   D-tagatose 1,6-bisphosphate ⇌ D-glyceraldehyde 3-phosphate + glycerone phosphate  (intracellular)
   Genes: SH0845 or MetaCyc_GJX7_847_MONOMER

12. Stachyose fructohydrolase, EC 3.2.1.26
   stachyose + H2O ⇌ beta-D-fructofuranose + manninotriose  (intracellular)
   Genes: SH0991

13. sucrose glucohydrolase, EC 3.2.1.10, 3.2.1.20, 3.2.1.26, 3.2.1.48
   sucrose + H2O ⇌ beta-D-fructofuranose + D-glucopyranose  (intracellular)
   Genes: SH1408 or SH0072

14. Raffinose fructohydrolase, EC 3.2.1.26
   H2O + raffinose ⇌ melibiose + beta-D-fructofuranose  (intracellular)
   Genes: SH0991

15. Protein-N(pai)-phosphohistidine:sugar N(pai)-phosphotransferase, EC 2.7.1.69
   2 H(+) + lactose 6-phosphate + Protein histidine ⇌ lactose + Protein N(pi)-phospho-L-histidine  (intracellular)
   Genes: SH0846 or SH0847

Subsystem: Galactose metabolism